Nucleotide interconversion in Lachnospiraceae bacterium 3 1 46FAA
Subsystem of AGORA2 Lachnospiraceae bacterium 3 1 46FAA, a genome-scale metabolic model of Lachnospiraceae bacterium 3 1 46FAA, version 2.01. It holds 37 reactions and 23 genes.
Reactions are grouped by the subsystem they have in other AGORA2 strains.

reaction | equation | compartment | EC | gene rule | PMID
Adenylate Kinase | AMP + ATP <-> 2 ADP | cytoplasm | 2.7.4.3 | HMPREF1025_RS05875 | -
ADPribose Diphosphatase | ADPribose + Water -> AMP + 2 proton + alpha-D-Ribose 5-phosphate | cytoplasm | 3.6.1.13 | HMPREF1025_RS09090 | -
Adenylosuccinate Synthase | L-aspartate + GTP + IMP -> N6-(1,2-Dicarboxyethyl)-AMP + GDP + 2 proton + hydrogenphosphate | cytoplasm | 6.3.4.4 | HMPREF1025_RS02905 or HMPREF1025_RS00545 | -
3, 5-Bisphosphate Nucleotidase | Water + adenosine 3,5-bismonophosphate(4-) -> AMP + hydrogenphosphate | cytoplasm | 3.1.3.7, 3.1.3.97 | - | -
ATPcytidine 5-Phosphotransferase | ATP + Cytidine -> ADP + CMP + proton | cytoplasm | 2.7.1.213, 2.7.1.48 | HMPREF1025_RS09320 | -
cytidine kinase (GTP) | Cytidine + GTP -> CMP + GDP + proton | cytoplasm | 2.7.1.213, 2.7.1.48 | HMPREF1025_RS09320 | -
ITPcytidine 5-phosphotransferase | Cytidine + ITP(3-) -> CMP + proton + IDP(3-) | cytoplasm | 2.7.4.14 | HMPREF1025_RS04705 or HMPREF1025_RS10225 or HMPREF1025_RS09025 or HMPREF1025_RS10620 or HMPREF1025_RS04680 | -
Cytidylate Kinase (CMP) | ATP + CMP <-> ADP + CDP | cytoplasm | 2.7.4.14, 2.7.4.25 | HMPREF1025_RS04705 or HMPREF1025_RS10225 or HMPREF1025_RS09025 or HMPREF1025_RS10620 or HMPREF1025_RS04680 | -
Nucleoside-Diphosphate Kinase (ATP:CDP) | ATP + CDP <-> ADP + CTP | cytoplasm | 2.7.4.6 | - | -
ribonucleoside-triphosphate reductase (CTP) | CTP + Reduced thioredoxin -> dCTP + Water + Oxidized thioredoxin | cytoplasm | 1.17.4.2 | HMPREF1025_RS01640 | -
Ribonucleoside-Diphosphate Reductase (CDP) | CDP + Reduced thioredoxin -> dCDP + Water + Oxidized thioredoxin | cytoplasm | 1.17.4.1 | HMPREF1025_RS01575 or HMPREF1025_RS01580 | -
Cytidylate Kinase (dCMP) | ATP + dCMP <-> ADP + dCDP | cytoplasm | 2.7.4.13, 2.7.4.14, 2.7.4.25 | HMPREF1025_RS04705 or HMPREF1025_RS10225 or HMPREF1025_RS10620 or HMPREF1025_RS04680 or HMPREF1025_RS09025 | -
Deoxyguanylate Kinase (dGMP:ATP) | ATP + dGMP <-> ADP + dGDP | cytoplasm | 2.7.4.12, 2.7.4.13, 2.7.4.8 | HMPREF1025_RS12140 or HMPREF1025_RS09555 | -
Deoxyuridine Phosphorylase | Deoxyuridine + hydrogenphosphate <-> 2-Deoxy-D-ribose 1-phosphate + uracil | cytoplasm | 2.4.2.1, 2.4.2.2, 2.4.2.3, 2.4.2.4 | HMPREF1025_RS09495 | -
IMP Dehydrogenase | Water + IMP + Nicotinamide adenine dinucleotide -> proton + Nicotinamide adenine dinucleotide - reduced + Xanthosine 5-phosphate | cytoplasm | 1.1.1.205 | HMPREF1025_RS13650 or HMPREF1025_RS10375 | -
GMP Synthase | ATP + L-glutamine + Water + Xanthosine 5-phosphate -> AMP + L-glutamate + GMP + 2 proton + Diphosphate | cytoplasm | 6.3.5.2 | HMPREF1025_RS11440 or HMPREF1025_RS11520 | -
Guanylate Kinase (GMP:ATP) | ATP + GMP <-> ADP + GDP | cytoplasm | 2.7.4.8 | HMPREF1025_RS12140 or HMPREF1025_RS09555 | -
guanylate kinase (GMPdATP) | dATP + GMP <-> dADP + GDP | cytoplasm | 2.7.4.8 | HMPREF1025_RS09555 or HMPREF1025_RS12140 | -
ATP:AMP Phosphotransferase Ec:2.7.4.11 | ATP + dAMP(2-) <-> ADP + dADP | cytoplasm | 2.7.4.11 | HMPREF1025_RS05875 | -
Nucleoside-Diphosphate Kinase (ATP:GDP) | ATP + GDP <-> ADP + GTP | cytoplasm | 2.7.4.6 | - | -
Nucleoside-Diphosphate Kinase (ATP:UDP) | ATP + UDP <-> ADP + UTP | cytoplasm | 2.7.4.6 | - | -
CTP Synthase (NH3) | ATP + Ammonium + UTP -> ADP + CTP + 2 proton + hydrogenphosphate | cytoplasm | 6.3.4.2 | HMPREF1025_RS02700 | -
UTPcytidine 5-phosphotransferase | Cytidine + UTP -> CMP + proton + UDP | cytoplasm | 2.7.1.48 | HMPREF1025_RS09320 | -
ribonucleoside-triphosphate reductase (UTP) | Reduced thioredoxin + UTP -> dUTP + Water + Oxidized thioredoxin | cytoplasm | 1.17.4.2 | HMPREF1025_RS01640 | -
Purine-Nucleoside Phosphorylase (Adenosine) | Adenosine + hydrogenphosphate <-> Adenine + alpha-D-Ribose 1-phosphate | cytoplasm | 2.4.2.1 | HMPREF1025_RS09495 | -
Purine-Nucleoside Phosphorylase (Xanthosine) | hydrogenphosphate + xanthosine <-> alpha-D-Ribose 1-phosphate + Xanthine | cytoplasm | 2.4.2.-, 2.4.2.1 | HMPREF1025_RS09495 | -
Ribonucleoside-Diphosphate Reductase (ADP) | ADP + Reduced thioredoxin -> dADP + Water + Oxidized thioredoxin | cytoplasm | 1.17.4.1 | HMPREF1025_RS01575 or HMPREF1025_RS01580 | -
Ribonucleoside-Diphosphate Reductase (GDP) | GDP + Reduced thioredoxin -> dGDP + Water + Oxidized thioredoxin | cytoplasm | 1.17.4.1 | HMPREF1025_RS01575 or HMPREF1025_RS01580 | -
Ribonucleoside-Diphosphate Reductase (UDP) | Reduced thioredoxin + UDP -> dUDP + Water + Oxidized thioredoxin | cytoplasm | 1.17.4.1 | HMPREF1025_RS01575 or HMPREF1025_RS01580 | -
ribonucleoside-triphosphate reductase (ATP) | ATP + Reduced thioredoxin -> dATP + Water + Oxidized thioredoxin | cytoplasm | 1.17.4.2 | HMPREF1025_RS01640 | -
ribonucleoside-triphosphate reductase (GTP) | GTP + Reduced thioredoxin -> dGTP + Water + Oxidized thioredoxin | cytoplasm | 1.17.4.2 | HMPREF1025_RS01640 | -
Nucleoside triphosphate tripolyhydrolase | dGTP + Water -> Deoxyguanosine + triphosphate(5-) | cytoplasm | 3.1.5.1 | HMPREF1025_RS06230 | -
adenylate kinase (Inorganic triphosphate) | AMP + triphosphate(5-) <-> ADP + Diphosphate | cytoplasm | 2.7.4.3 | HMPREF1025_RS05875 | -
Thymidylate Synthase | dUMP + 5,10-Methylenetetrahydrofolate -> 7,8-Dihydrofolate + dTMP | cytoplasm | 2.1.1.45 | HMPREF1025_RS14360 | -
DTMP Kinase | ATP + dTMP -> ADP + dTDP | cytoplasm | 2.7.4.12, 2.7.4.13, 2.7.4.9 | - | -
Nucleoside-Diphosphate Kinase (ATP:dTDP) | ATP + dTDP <-> ADP + dTTP | cytoplasm | 2.7.4.6 | - | -
UMP Kinase | ATP + UMP <-> ADP + UDP | cytoplasm | 2.7.4.14, 2.7.4.22, 2.7.4.4 | - | -